P2_A4 (Mvgnu/glyclact): Transport, Inner Membrane (part 2 of 3)
Organism: an organism or community that the file does not name
386 reactions and 315 genes.
The model file names no subsystems; reactions are grouped by the subsystem or pathway that their identifiers have in BiGG, VMH, KEGG or MetaCyc, so a group may be only a fragment of its pathway.

141. D-Glucosamine 6-phosphate transport via phosphate antiport (periplasm) (GAM6Pt6_2pp)
   D-Glucosamine 6-phosphate [periplasm] + 2 Phosphate [cytosol] → D-Glucosamine 6-phosphate [cytosol] + 2 Phosphate [periplasm]
   Genes: OOCKOHEF_03110

142. D-gluconate transport via proton symport, reversible (periplasm) (GLCNt2rpp)
   D-Gluconate [periplasm] + H+ [periplasm] → D-Gluconate [cytosol] + H+ [cytosol]
   Genes: OOCKOHEF_03098 or OOCKOHEF_03376 or OOCKOHEF_03391

143. D-glucarate transport via proton symport, reversible (periplasm) (GLCRt2rpp)
   D-Glucarate [periplasm] + H+ [periplasm] → D-Glucarate [cytosol] + H+ [cytosol]
   Genes: OOCKOHEF_00785 or OOCKOHEF_01132 or OOCKOHEF_02796

144. D-glucuronate transport via proton symport, reversible (periplasm) (GLCURt2rpp)
   D-Glucuronate [periplasm] + H+ [periplasm] → D-Glucuronate [cytosol] + H+ [cytosol]
   Genes: OOCKOHEF_00808 or OOCKOHEF_01315 or OOCKOHEF_01338 or OOCKOHEF_04103

145. D-glucose transport via ABC system (periplasm) (GLCabcpp), EC 3.6.3.17
   ATP [cytosol] + D-Glucose [periplasm] + H2O [cytosol] → ADP [cytosol] + D-Glucose [cytosol] + H+ [cytosol] + Phosphate [cytosol]
   Genes: OOCKOHEF_01074 or (OOCKOHEF_00470 and OOCKOHEF_00471) or (OOCKOHEF_00470 and OOCKOHEF_00472) or (OOCKOHEF_00470 and OOCKOHEF_00471 and OOCKOHEF_00472)

146. D-glucose transport in via proton symport (periplasm) (GLCt2pp)
   D-Glucose [periplasm] + H+ [periplasm] → D-Glucose [cytosol] + H+ [cytosol]
   Genes: OOCKOHEF_01013

147. L-glutamine transport via ABC system (periplasm) (GLNabcpp), EC 3.6.3.21
   ATP [cytosol] + L-Glutamine [periplasm] + H2O [cytosol] → ADP [cytosol] + L-Glutamine [cytosol] + H+ [cytosol] + Phosphate [cytosol]
   Genes: OOCKOHEF_01732 or (OOCKOHEF_01278 and OOCKOHEF_01279 and OOCKOHEF_01280)

148. 4-aminobutyrate/glutamate antiport (periplasm) (GLUABUTt7pp)
   4-Aminobutanoate [cytosol] + L-Glutamate [periplasm] ⇌ 4-Aminobutanoate [periplasm] + L-Glutamate [cytosol]

149. L-glutamate transport via ABC system (periplasm) (GLUabcpp), EC 3.6.3.21
   ATP [cytosol] + L-Glutamate [periplasm] + H2O [cytosol] → ADP [cytosol] + L-Glutamate [cytosol] + H+ [cytosol] + Phosphate [cytosol]
   Genes: OOCKOHEF_01731 or (OOCKOHEF_03019 and OOCKOHEF_03020 and OOCKOHEF_03021) or (OOCKOHEF_03020 and OOCKOHEF_03021 and OOCKOHEF_03023) or (OOCKOHEF_00633 and OOCKOHEF_00634 and OOCKOHEF_00635 and OOCKOHEF_00636) or (OOCKOHEF_03019 and OOCKOHEF_03020 and OOCKOHEF_03021 and OOCKOHEF_03023)

150. L-glutamate transport via proton symport, reversible (periplasm) (GLUt2rpp)
   L-Glutamate [periplasm] + H+ [periplasm] → L-Glutamate [cytosol] + H+ [cytosol]
   Genes: OOCKOHEF_03719

151. Glyceraldehyde facilitated diffusion (periplasm) (GLYALDtpp)
   D-Glyceraldehyde [periplasm] ⇌ D-Glyceraldehyde [cytosol]
   Genes: OOCKOHEF_03761

152. Sn-Glycerol 2-phosphate transport via ABC system (periplasm) (GLYC2Pabcpp)
   ATP [cytosol] + Glycerol 2-phosphate [periplasm] + H2O [cytosol] → ADP [cytosol] + Glycerol 2-phosphate [cytosol] + H+ [cytosol] + Phosphate [cytosol]
   Genes: OOCKOHEF_03363 and OOCKOHEF_03364 and OOCKOHEF_03365 and OOCKOHEF_03366

153. Sn-Glycerol 3-phosphate transport via ABC system (periplasm) (GLYC3Pabcpp), EC 3.6.3.20
   ATP [cytosol] + Glycerol 3-phosphate [periplasm] + H2O [cytosol] → ADP [cytosol] + Glycerol 3-phosphate [cytosol] + H+ [cytosol] + Phosphate [cytosol]
   Genes: (OOCKOHEF_01074 and OOCKOHEF_02160) or (OOCKOHEF_03363 and OOCKOHEF_03364 and OOCKOHEF_03365 and OOCKOHEF_03366)

154. Glycerol-3-phosphate : phosphate antiporter (periplasm) (GLYC3Pt6pp)
   Glycerol 3-phosphate [periplasm] + Phosphate [cytosol] → Glycerol 3-phosphate [cytosol] + Phosphate [periplasm]
   Genes: OOCKOHEF_00530

155. D-glycerate transport via proton symport, reversible (periplasm) (GLYCAt2rpp)
   (R)-Glycerate [periplasm] + H+ [periplasm] → (R)-Glycerate [cytosol] + H+ [cytosol]
   Genes: OOCKOHEF_00785 or OOCKOHEF_01132 or OOCKOHEF_02796

156. Glycolate transport via proton symport, reversible (periplasm) (GLYCLTt2rpp)
   Glycolate [periplasm] + H+ [periplasm] → Glycolate [cytosol] + H+ [cytosol]
   Genes: OOCKOHEF_03195

157. Glycolate transport via sodium symport (periplasm) (GLYCLTt4pp)
   Glycolate [periplasm] + Sodium [periplasm] → Glycolate [cytosol] + Sodium [cytosol]
   Genes: OOCKOHEF_03716

158. Glycerol transport via channel (periplasm) (GLYCtpp)
   Glycerol [cytosol] ⇌ Glycerol [periplasm]
   Genes: OOCKOHEF_03761 (can also be spontaneous)

159. Guanine transport in via proton symport (periplasm) (GUAt2pp)
   Guanine [periplasm] + H+ [periplasm] → Guanine [cytosol] + H+ [cytosol]
   Genes: OOCKOHEF_03149

160. Guanine transport via diffusion (periplasm) (GUAtpp)
   Guanine [periplasm] ⇌ Guanine [cytosol]
   Genes: OOCKOHEF_03711

161. L-gulonate transport (GULNLtpp)
   L-gulonate [periplasm] + H+ [periplasm] → L-gulonate [cytosol] + H+ [cytosol]

162. H2O transport via diffusion (periplasm) (H2Otpp)
   H2O [periplasm] ⇌ H2O [cytosol]
   Genes: OOCKOHEF_01372 (can also be spontaneous)

163. H2s transport (periplasm) (H2St1pp)
   Hydrogen sulfide [cytosol] → Hydrogen sulfide [periplasm]
   Genes: none (spontaneous)

164. Hydrogen transport diffusion (periplasm) (H2tpp)
   Hydrogen [periplasm] ⇌ Hydrogen [cytosol]
   Genes: none (spontaneous)

165. 3-hydroxycinnamic acid transport via proton symport, reversible (periplasm) (HCINNMt2rpp)
   3-hydroxycinnamic acid [periplasm] + H+ [periplasm] → 3-hydroxycinnamic acid [cytosol] + H+ [cytosol]

166. L-histidine transport via ABC system (periplasm) (HISabcpp), EC 3.6.3.21
   ATP [cytosol] + H2O [cytosol] + L-Histidine [periplasm] → ADP [cytosol] + H+ [cytosol] + L-Histidine [cytosol] + Phosphate [cytosol]
   Genes: (OOCKOHEF_01956 and OOCKOHEF_02090) or (OOCKOHEF_00582 and OOCKOHEF_00583 and OOCKOHEF_00584 and OOCKOHEF_00585) or (OOCKOHEF_00633 and OOCKOHEF_00634 and OOCKOHEF_00635 and OOCKOHEF_00636)

167. L-histidine reversible transport via proton symport (periplasm) (HISt2rpp)
   H+ [periplasm] + L-Histidine [periplasm] → H+ [cytosol] + L-Histidine [cytosol]
   Genes: OOCKOHEF_02542 or OOCKOHEF_03340

168. L-homoserineserine efflux via proton symport (HOMt2pp)
   H+ [periplasm] + L-Homoserine [cytosol] → H+ [cytosol] + L-Homoserine [periplasm]
   Genes: OOCKOHEF_00057 or OOCKOHEF_01283 or OOCKOHEF_03985

169. 3-(3-hydroxyphenyl)propionate transport via proton symport, reversible (periplasm) (HPPPNt2rpp)
   3-(3-hydroxy-phenyl)propionate [periplasm] + H+ [periplasm] → 3-(3-hydroxy-phenyl)propionate [cytosol] + H+ [cytosol]

170. Hypoxanthine transport (periplasm) (HYXNtpp)
   Hypoxanthine [periplasm] ⇌ Hypoxanthine [cytosol]
   Genes: OOCKOHEF_03711

171. Isocitrate transport periplasm (ICITtupp)
   Isocitrate [periplasm] → Isocitrate [cytosol]

172. L-idonate transport via proton symport, reversible (periplasm) (IDONt2rpp), EC 3.6.3
   H+ [periplasm] + L-Idonate [periplasm] → H+ [cytosol] + L-Idonate [cytosol]

173. Indole transport via proton symport, irreversible (periplasm) (INDOLEt2pp)
   H+ [periplasm] + Indole [periplasm] → H+ [cytosol] + Indole [cytosol]
   Genes: OOCKOHEF_02829 or OOCKOHEF_03123 or (OOCKOHEF_00638 and OOCKOHEF_00639) or (OOCKOHEF_00639 and OOCKOHEF_00890) or (OOCKOHEF_00638 and OOCKOHEF_00639 and OOCKOHEF_00890)

174. Indole transport via proton symport, reversible (periplasm) (INDOLEt2rpp)
   H+ [periplasm] + Indole [periplasm] → H+ [cytosol] + Indole [cytosol]
   Genes: OOCKOHEF_00756

175. Isethionate transport via ABC system (periplasm) (ISETACabcpp)
   ATP [cytosol] + H2O [cytosol] + Isethionic acid [periplasm] → ADP [cytosol] + H+ [cytosol] + Isethionic acid [cytosol] + Phosphate [cytosol]
   Genes: OOCKOHEF_01429 or OOCKOHEF_02041 or OOCKOHEF_03241 or (OOCKOHEF_01426 and OOCKOHEF_01429) or (OOCKOHEF_01427 and OOCKOHEF_01429) or (OOCKOHEF_01426 and OOCKOHEF_01427 and OOCKOHEF_01429) or (OOCKOHEF_02707 and OOCKOHEF_02708 and OOCKOHEF_02709)

176. L-alanyl-D-glutamate transport in via proton symport (periplasm) (LALADGLUtpp)
   L-alanine-D-glutamate [periplasm] + H+ [periplasm] → L-alanine-D-glutamate [cytosol] + H+ [cytosol]
   Genes: OOCKOHEF_01785

177. L-alanyl-L-glutamate transport in via proton symport (periplasm) (LALALGLUtpp)
   L-alanine-L-glutamate [periplasm] + H+ [periplasm] → L-alanine-L-glutamate [cytosol] + H+ [cytosol]
   Genes: OOCKOHEF_01785

178. L-cysteate transport via ABC system (periplasm) (LCYSTabcpp)
   L-Cysteate [periplasm] + ATP [cytosol] + H2O [cytosol] → L-Cysteate [cytosol] + ADP [cytosol] + H+ [cytosol] + Phosphate [cytosol]

179. Lipoate transport via proton symport (periplasm) (LIPOt2pp)
   H+ [periplasm] + Lipoate [periplasm] → H+ [cytosol] + Lipoate [cytosol]

180. L-Lyxose transport via proton symport (periplasm) (LYXt2pp)
   H+ [periplasm] + L-Lyxose [periplasm] → H+ [cytosol] + L-Lyxose [cytosol]
   Genes: OOCKOHEF_03779

181. L-lactate reversible transport via proton symport (periplasm) (L_LACt2rpp)
   H+ [periplasm] + L-Lactate [periplasm] → H+ [cytosol] + L-Lactate [cytosol]
   Genes: OOCKOHEF_03195

182. D-Malate transport via proton symport (2 H) (periplasm) (MALDt2_2pp)
   2 H+ [periplasm] + D-Malate [periplasm] → 2 H+ [cytosol] + D-Malate [cytosol]
   Genes: OOCKOHEF_03288

183. Maltohexaose transport via ABC system (periplasm) (MALTHXabcpp)
   ATP [cytosol] + H2O [cytosol] + Maltohexaose [periplasm] → ADP [cytosol] + H+ [cytosol] + Maltohexaose [cytosol] + Phosphate [cytosol]
   Genes: (OOCKOHEF_01074 and OOCKOHEF_03622 and OOCKOHEF_03624) or (OOCKOHEF_03622 and OOCKOHEF_03623 and OOCKOHEF_03624 and OOCKOHEF_03625)

184. Maltopentaose transport via ABC system (periplasm) (MALTPTabcpp)
   ATP [cytosol] + H2O [cytosol] + Maltopentaose [periplasm] → ADP [cytosol] + H+ [cytosol] + Maltopentaose [cytosol] + Phosphate [cytosol]
   Genes: (OOCKOHEF_01074 and OOCKOHEF_03622 and OOCKOHEF_03624) or (OOCKOHEF_03622 and OOCKOHEF_03623 and OOCKOHEF_03624 and OOCKOHEF_03625)

185. Maltotriose transport via ABC system (periplasm) (MALTTRabcpp), EC 3.6.3
   ATP [cytosol] + H2O [cytosol] + Maltotriose [periplasm] → ADP [cytosol] + H+ [cytosol] + Maltotriose [cytosol] + Phosphate [cytosol]
   Genes: (OOCKOHEF_01074 and OOCKOHEF_03622 and OOCKOHEF_03624) or (OOCKOHEF_03622 and OOCKOHEF_03623 and OOCKOHEF_03624 and OOCKOHEF_03625)

186. Maltotetraose transport via ABC system (periplasm) (MALTTTRabcpp), EC 3.6.3
   ATP [cytosol] + H2O [cytosol] + Maltotetraose [periplasm] → ADP [cytosol] + H+ [cytosol] + Maltotetraose [cytosol] + Phosphate [cytosol]
   Genes: (OOCKOHEF_01074 and OOCKOHEF_03622 and OOCKOHEF_03624) or (OOCKOHEF_03622 and OOCKOHEF_03623 and OOCKOHEF_03624 and OOCKOHEF_03625)

187. Maltose transport via ABC system (periplasm) (MALTabcpp), EC 3.6.3.19
   ATP [cytosol] + H2O [cytosol] + Maltose [periplasm] → ADP [cytosol] + H+ [cytosol] + Maltose [cytosol] + Phosphate [cytosol]
   Genes: (OOCKOHEF_01074 and OOCKOHEF_03622 and OOCKOHEF_03624) or (OOCKOHEF_03622 and OOCKOHEF_03623 and OOCKOHEF_03624 and OOCKOHEF_03625)

188. Malate transport via proton symport (2 H) (periplasm) (MALt2_2pp)
   2 H+ [periplasm] + L-Malate [periplasm] → 2 H+ [cytosol] + L-Malate [cytosol]
   Genes: OOCKOHEF_03288

189. Malate transport via proton symport (3 H) (periplasm) (MALt2_3pp)
   3 H+ [periplasm] + L-Malate [periplasm] → 3 H+ [cytosol] + L-Malate [cytosol]
   Genes: OOCKOHEF_00241 or OOCKOHEF_04141

190. Mannose-6-phosphate transport via phosphate antiport (periplasm) (MAN6Pt6_2pp)
   D-Mannose 6-phosphate [periplasm] + 2 Phosphate [cytosol] → D-Mannose 6-phosphate [cytosol] + 2 Phosphate [periplasm]
   Genes: OOCKOHEF_03110

191. Methanol reversible transport via diffusion (periplasm) (MEOHtrpp)
   Methanol [periplasm] ⇌ Methanol [cytosol]
   Genes: none (spontaneous)

192. D-methionine transport via ABC system (periplasm) (METDabcpp)
   ATP [cytosol] + H2O [cytosol] + D-Methionine [periplasm] → ADP [cytosol] + H+ [cytosol] + D-Methionine [cytosol] + Phosphate [cytosol]
   Genes: OOCKOHEF_02864 or (OOCKOHEF_02621 and OOCKOHEF_02623) or (OOCKOHEF_02865 and OOCKOHEF_03350) or (OOCKOHEF_02621 and OOCKOHEF_02622 and OOCKOHEF_02623) or (OOCKOHEF_02863 and OOCKOHEF_02864 and OOCKOHEF_02865)

193. 1-O-methyl-Beta-D-glucuronate transport via proton symport (periplasm) (METGLCURt2pp)
   H+ [periplasm] + 1-O-methyl-Beta-D-glucuronate [periplasm] → H+ [cytosol] + 1-O-methyl-Beta-D-glucuronate [cytosol]
   Genes: OOCKOHEF_00207

194. L-methionine S-oxide transport via ABC system (periplasm) (METSOX1abcpp)
   ATP [cytosol] + H2O [cytosol] + L-Methionine Sulfoxide [periplasm] → ADP [cytosol] + H+ [cytosol] + L-Methionine Sulfoxide [cytosol] + Phosphate [cytosol]

195. L-methionine R-oxide transport via ABC system (periplasm) (METSOX2abcpp)
   ATP [cytosol] + H2O [cytosol] + L-methionine-R-sulfoxide [periplasm] → ADP [cytosol] + H+ [cytosol] + L-methionine-R-sulfoxide [cytosol] + Phosphate [cytosol]

196. Magnesium transport in via proton symport (periplasm) (MGt2pp)
   H+ [periplasm] + Magnesium [periplasm] → H+ [cytosol] + Magnesium [cytosol]
   Genes: OOCKOHEF_02138

197. S-methylmethionine permease (periplasm) (MMETt2pp)
   H+ [periplasm] + S-Methyl-L-methionine [periplasm] → H+ [cytosol] + S-Methyl-L-methionine [cytosol]
   Genes: OOCKOHEF_02688

198. Methanesulfonate transport via ABC system (periplasm) (MSO3abcpp)
   ATP [cytosol] + H2O [cytosol] + Methanesulfonate [periplasm] → ADP [cytosol] + H+ [cytosol] + Methanesulfonate [cytosol] + Phosphate [cytosol]
   Genes: OOCKOHEF_01429 or OOCKOHEF_02041 or OOCKOHEF_03241 or (OOCKOHEF_01426 and OOCKOHEF_01429) or (OOCKOHEF_01427 and OOCKOHEF_01429) or (OOCKOHEF_01426 and OOCKOHEF_01427 and OOCKOHEF_01429)

199. Passive diffusion (M_XYLtpp)
   M-Xylene [periplasm] ⇌ M-Xylene [cytosol]

200. Nitrogen exchange, diffusion (periplasm) (N2trpp)
   Nitrogen [periplasm] ⇌ Nitrogen [cytosol]

201. Nicotinic acid uptake (periplasm) (NACtpp)
   Nicotinate [periplasm] → Nicotinate [cytosol]

202. Ammonia transport out via proton antiport (NH4t3pp)
   H+ [periplasm] + Ammonium [cytosol] → H+ [cytosol] + Ammonium [periplasm]
   Genes: OOCKOHEF_00116

203. Nickel transport out via antiport (periplasm) (NI2t4pp)
   H+ [periplasm] + Potassium [periplasm] + Nickel [cytosol] → H+ [cytosol] + Potassium [cytosol] + Nickel [periplasm]
   Genes: OOCKOHEF_00322

204. NMN permease (periplasm) (NMNPtpp)
   NMN [periplasm] → NMN [cytosol]
   Genes: OOCKOHEF_01222

205. Nitrate transport in via proton symport (periplasm) (NO3t2pp)
   H+ [periplasm] + Nitrate [periplasm] → H+ [cytosol] + Nitrate [cytosol]
   Genes: OOCKOHEF_02845

206. Oxaloacetate transport via proton symport 2 H  periplasm (OAAt2_2pp)
   2 H+ [periplasm] + Oxaloacetate [periplasm] → 2 H+ [cytosol] + Oxaloacetate [cytosol]
   Genes: OOCKOHEF_03288

207. Orotate transport via proton symport (2 H) (periplasm) (OROTt2_2pp)
   2 H+ [periplasm] + Orotate [periplasm] → 2 H+ [cytosol] + Orotate [cytosol]
   Genes: OOCKOHEF_03288

208. Phosphatidate transport via ABC system (n-C12:0, periplasm) (PA120abcpp)
   ATP [cytosol] + H2O [cytosol] + 1,2-didodecanoyl-sn-glycerol 3-phosphate [cytosol] → ADP [cytosol] + H+ [cytosol] + 1,2-didodecanoyl-sn-glycerol 3-phosphate [periplasm] + Phosphate [cytosol]
   Genes: OOCKOHEF_01407 or OOCKOHEF_02801

209. Phosphatidate transport via ABC system (n-C14:0, periplasm) (PA140abcpp)
   ATP [cytosol] + H2O [cytosol] + 1,2-ditetradecanoyl-sn-glycerol 3-phosphate [cytosol] → ADP [cytosol] + H+ [cytosol] + 1,2-ditetradecanoyl-sn-glycerol 3-phosphate [periplasm] + Phosphate [cytosol]
   Genes: OOCKOHEF_01407 or OOCKOHEF_02801

210. Phosphatidate transport via ABC system (n-C14:1, periplasm) (PA141abcpp)
   ATP [cytosol] + H2O [cytosol] + 1,2-ditetradec-7-enoyl-sn-glycerol 3-phosphate [cytosol] → ADP [cytosol] + H+ [cytosol] + 1,2-ditetradec-7-enoyl-sn-glycerol 3-phosphate [periplasm] + Phosphate [cytosol]
   Genes: OOCKOHEF_01407 or OOCKOHEF_02801

211. Phosphatidate transport via ABC system (n-C16:0, periplasm) (PA160abcpp)
   ATP [cytosol] + H2O [cytosol] + 1,2-dihexadecanoyl-sn-glycerol 3-phosphate [cytosol] → ADP [cytosol] + H+ [cytosol] + 1,2-dihexadecanoyl-sn-glycerol 3-phosphate [periplasm] + Phosphate [cytosol]
   Genes: OOCKOHEF_01407 or OOCKOHEF_02801

212. Phosphatidate transport via ABC system (n-C16:1, periplasm) (PA161abcpp)
   ATP [cytosol] + H2O [cytosol] + 1,2-dihexadec-9-enoyl-sn-glycerol 3-phosphate [cytosol] → ADP [cytosol] + H+ [cytosol] + 1,2-dihexadec-9-enoyl-sn-glycerol 3-phosphate [periplasm] + Phosphate [cytosol]
   Genes: OOCKOHEF_01407 or OOCKOHEF_02801

213. Phosphatidate transport via ABC system (n-C18:0, periplasm) (PA180abcpp)
   ATP [cytosol] + H2O [cytosol] + 1,2-dioctadecanoyl-sn-glycerol 3-phosphate [cytosol] → ADP [cytosol] + H+ [cytosol] + 1,2-dioctadecanoyl-sn-glycerol 3-phosphate [periplasm] + Phosphate [cytosol]
   Genes: OOCKOHEF_01407 or OOCKOHEF_02801

214. Phosphatidate transport via ABC system (n-C18:1, periplasm) (PA181abcpp)
   ATP [cytosol] + H2O [cytosol] + 1,2-dioctadec-11-enoyl-sn-glycerol 3-phosphate [cytosol] → ADP [cytosol] + H+ [cytosol] + 1,2-dioctadec-11-enoyl-sn-glycerol 3-phosphate [periplasm] + Phosphate [cytosol]
   Genes: OOCKOHEF_01407 or OOCKOHEF_02801

215. Phosphatidylethanolamine transport via ABC system (n-C12:0, periplasm) (PE120abcpp)
   ATP [cytosol] + H2O [cytosol] + Phosphatidylethanolamine (didodecanoyl, n-C12:0) [cytosol] → ADP [cytosol] + H+ [cytosol] + Phosphatidylethanolamine (didodecanoyl, n-C12:0) [periplasm] + Phosphate [cytosol]
   Genes: OOCKOHEF_01407 or OOCKOHEF_02801

216. Phosphatidylethanolamine transport via ABC system (n-C14:0, periplasm) (PE140abcpp)
   ATP [cytosol] + H2O [cytosol] + Phosphatidylethanolamine (ditetradecanoyl, n-C14:0) [cytosol] → ADP [cytosol] + H+ [cytosol] + Phosphatidylethanolamine (ditetradecanoyl, n-C14:0) [periplasm] + Phosphate [cytosol]
   Genes: OOCKOHEF_01407 or OOCKOHEF_02801

217. Phosphatidylethanolamine transport via ABC system (n-C14:1, periplasm) (PE141abcpp)
   ATP [cytosol] + H2O [cytosol] + Phosphatidylethanolamine (ditetradec-7-enoyl, n-C14:1) [cytosol] → ADP [cytosol] + H+ [cytosol] + Phosphatidylethanolamine (ditetradec-7-enoyl, n-C14:1) [periplasm] + Phosphate [cytosol]
   Genes: OOCKOHEF_01407 or OOCKOHEF_02801

218. Phosphatidylethanolamine transport via ABC system (n-C16:0, periplasm) (PE160abcpp)
   ATP [cytosol] + H2O [cytosol] + Phosphatidylethanolamine (dihexadecanoyl, n-C16:0) [cytosol] → ADP [cytosol] + H+ [cytosol] + Phosphatidylethanolamine (dihexadecanoyl, n-C16:0) [periplasm] + Phosphate [cytosol]
   Genes: OOCKOHEF_01407 or OOCKOHEF_02801

219. Phosphatidylethanolamine transport via ABC system (n-C16:1, periplasm) (PE161abcpp)
   ATP [cytosol] + H2O [cytosol] + Phosphatidylethanolamine (dihexadec-9enoyl, n-C16:1) [cytosol] → ADP [cytosol] + H+ [cytosol] + Phosphatidylethanolamine (dihexadec-9enoyl, n-C16:1) [periplasm] + Phosphate [cytosol]
   Genes: OOCKOHEF_01407 or OOCKOHEF_02801

220. Phosphatidylethanolamine transport via ABC system (n-C18:0, periplasm) (PE180abcpp)
   ATP [cytosol] + H2O [cytosol] + Phosphatidylethanolamine (dioctadecanoyl, n-C18:0) [cytosol] → ADP [cytosol] + H+ [cytosol] + Phosphatidylethanolamine (dioctadecanoyl, n-C18:0) [periplasm] + Phosphate [cytosol]
   Genes: OOCKOHEF_01407 or OOCKOHEF_02801

221. Phosphatidylethanolamine transport via ABC system (n-C18:1, periplasm) (PE181abcpp)
   ATP [cytosol] + H2O [cytosol] + Phosphatidylethanolamine (dioctadec-11-enoyl, n-C18:1) [cytosol] → ADP [cytosol] + H+ [cytosol] + Phosphatidylethanolamine (dioctadec-11-enoyl, n-C18:1) [periplasm] + Phosphate [cytosol]
   Genes: OOCKOHEF_01407 or OOCKOHEF_02801

222. Phosphoenolpyruvate phosphate antiporter periplasm (PEPt6pp)
   Phosphoenolpyruvate [periplasm] + Phosphate [cytosol] → Phosphoenolpyruvate [cytosol] + Phosphate [periplasm]

223. N-Acetyl-D-glucosamine transport via PEP:Pyr PTS  (periplasm) (ACGAptspp)
   N-Acetyl-D-glucosamine [periplasm] + Phosphoenolpyruvate [cytosol] → N-Acetyl-D-glucosamine 6-phosphate [cytosol] + Pyruvate [cytosol]
   Genes: (OOCKOHEF_03593 and OOCKOHEF_03594) or (OOCKOHEF_03594 and OOCKOHEF_04020) or (OOCKOHEF_01562 and OOCKOHEF_03592 and OOCKOHEF_03594) or (OOCKOHEF_01562 and OOCKOHEF_03592 and OOCKOHEF_03593 and OOCKOHEF_03594)

224. N-acetyl-D-mannosamine transport via PTS  (periplasm) (ACMANAptspp)
   N-Acetyl-D-mannosamine [periplasm] + Phosphoenolpyruvate [cytosol] → N-Acetyl-D-mannosamine 6-phosphate [cytosol] + Pyruvate [cytosol]
   Genes: OOCKOHEF_03594 or (OOCKOHEF_00143 and OOCKOHEF_00144 and OOCKOHEF_00145 and OOCKOHEF_03593 and OOCKOHEF_03594)

225. N-acetylmuramate transport via PEP:Pyr PTS (periplasm) (ACMUMptspp)
   N-Acetylmuramate [periplasm] + Phosphoenolpyruvate [cytosol] → N-acetylmuramate 6-phosphate [cytosol] + Pyruvate [cytosol]
   Genes: OOCKOHEF_03592 and OOCKOHEF_03593 and OOCKOHEF_03594

226. Arbutin transport via PEP:Pyr PTS (periplasm) (ARBTptspp)
   Arbutin [periplasm] + Phosphoenolpyruvate [cytosol] → Arbutin 6-phosphate [cytosol] + Pyruvate [cytosol]
   Genes: (OOCKOHEF_00462 and OOCKOHEF_03593 and OOCKOHEF_03594) or (OOCKOHEF_01189 and OOCKOHEF_03593 and OOCKOHEF_03594) or (OOCKOHEF_01190 and OOCKOHEF_03593 and OOCKOHEF_03594)

227. L-ascorbate transport via PEP:Pyr PTS (periplasm) (ASCBptspp)
   L-Ascorbate [periplasm] + Phosphoenolpyruvate [cytosol] → L-ascorbate-6-phosphate [cytosol] + Pyruvate [cytosol]
   Genes: (OOCKOHEF_02240 and OOCKOHEF_02241 and OOCKOHEF_03593 and OOCKOHEF_03594) or (OOCKOHEF_02239 and OOCKOHEF_02240 and OOCKOHEF_02241 and OOCKOHEF_03593 and OOCKOHEF_03594)

228. Cellobiose transport via PEPPyr PTS (CELBpts)
   Cellobiose [extracellular space] + Phosphoenolpyruvate [cytosol] → 6-Phospho-beta-D-glucosyl-(1,4)-D-glucose [cytosol] + Pyruvate [cytosol]
   Genes: OOCKOHEF_03742 or (OOCKOHEF_02981 and OOCKOHEF_04124) or (OOCKOHEF_03118 and OOCKOHEF_03742) or (OOCKOHEF_00705 and OOCKOHEF_01084 and OOCKOHEF_02981) or (OOCKOHEF_00705 and OOCKOHEF_02981 and OOCKOHEF_03556) or (OOCKOHEF_01190 and OOCKOHEF_03593 and OOCKOHEF_03594) or (OOCKOHEF_00705 and OOCKOHEF_02981 and OOCKOHEF_03115 and OOCKOHEF_03556) or (OOCKOHEF_01657 and OOCKOHEF_01658 and OOCKOHEF_01659 and OOCKOHEF_03593 and OOCKOHEF_03594)

229. Chitobiose transport via PEP:Pyr PTS (periplasm) (CHTBSptspp)
   N,N'-diacetylchitobiose [periplasm] + Phosphoenolpyruvate [cytosol] → Diacetylchitobiose-6-phosphate [cytosol] + Pyruvate [cytosol]
   Genes: OOCKOHEF_03593 or (OOCKOHEF_01657 and OOCKOHEF_01658 and OOCKOHEF_01659 and OOCKOHEF_03593 and OOCKOHEF_03594)

230. Fructose transport via PEP:Pyr PTS (f6p generating) (periplasm) (FRUpts2pp)
   D-Fructose [periplasm] + Phosphoenolpyruvate [cytosol] → D-Fructose 6-phosphate [cytosol] + Pyruvate [cytosol]
   Genes: OOCKOHEF_03594 or (OOCKOHEF_00143 and OOCKOHEF_00144 and OOCKOHEF_00145 and OOCKOHEF_03593 and OOCKOHEF_03594)

231. D-fructose transport via PEP:Pyr PTS (periplasm) (FRUptspp)
   D-Fructose [periplasm] + Phosphoenolpyruvate [cytosol] → D-Fructose 1-phosphate [cytosol] + Pyruvate [cytosol]
   Genes: OOCKOHEF_01097 or OOCKOHEF_03594 or (OOCKOHEF_00483 and OOCKOHEF_00485 and OOCKOHEF_03593 and OOCKOHEF_03594)

232. Galactitol transport via PEP:Pyr PTS (periplasm) (GALTptspp)
   Galactitol [periplasm] + Phosphoenolpyruvate [cytosol] → Galactitol 1-phosphate [cytosol] + Pyruvate [cytosol]
   Genes: OOCKOHEF_03593 and OOCKOHEF_03594

233. D-glucosamine transport via PEP:Pyr PTS (periplasm) (GAMptspp)
   D-Glucosamine [periplasm] + Phosphoenolpyruvate [cytosol] → D-Glucosamine 6-phosphate [cytosol] + Pyruvate [cytosol]
   Genes: OOCKOHEF_03594 or (OOCKOHEF_00143 and OOCKOHEF_00144 and OOCKOHEF_00145 and OOCKOHEF_03593 and OOCKOHEF_03594)

234. D-glucose transport via PEP:Pyr PTS (periplasm) (GLCptspp)
   D-Glucose [periplasm] + Phosphoenolpyruvate [cytosol] → D-Glucose 6-phosphate [cytosol] + Pyruvate [cytosol]
   Genes: OOCKOHEF_03594 or (OOCKOHEF_03592 and OOCKOHEF_03594) or (OOCKOHEF_01562 and OOCKOHEF_03592 and OOCKOHEF_03594) or (OOCKOHEF_03592 and OOCKOHEF_03593 and OOCKOHEF_03594) or (OOCKOHEF_01562 and OOCKOHEF_03592 and OOCKOHEF_03593 and OOCKOHEF_03594) or (OOCKOHEF_01798 and OOCKOHEF_03592 and OOCKOHEF_03593 and OOCKOHEF_03594) or (OOCKOHEF_00143 and OOCKOHEF_00144 and OOCKOHEF_00145 and OOCKOHEF_03593 and OOCKOHEF_03594)

235. Maltose transport via PEP:Pyr PTS (periplasm) (MALTptspp)
   Maltose [periplasm] + Phosphoenolpyruvate [cytosol] → Maltose 6'-phosphate [cytosol] + Pyruvate [cytosol]
   Genes: (OOCKOHEF_03592 and OOCKOHEF_03594) or (OOCKOHEF_03592 and OOCKOHEF_03593 and OOCKOHEF_03594) or (OOCKOHEF_01798 and OOCKOHEF_03592 and OOCKOHEF_03593 and OOCKOHEF_03594)

236. 2-O-alpha-mannosyl-D-glycerate transport via PEP:Pyr PTS (periplasm) (MANGLYCptspp)
   2(alpha-D-Mannosyl)-D-glycerate [periplasm] + Phosphoenolpyruvate [cytosol] → 2(alpha-D-Mannosyl-6-phosphate)-D-glycerate [cytosol] + Pyruvate [cytosol]
   Genes: OOCKOHEF_03593 and OOCKOHEF_03594 and OOCKOHEF_04058

237. D-mannose transport via PEP:Pyr PTS (periplasm) (MANptspp)
   D-Mannose [periplasm] + Phosphoenolpyruvate [cytosol] → D-Mannose 6-phosphate [cytosol] + Pyruvate [cytosol]
   Genes: OOCKOHEF_03594 or (OOCKOHEF_00143 and OOCKOHEF_00144 and OOCKOHEF_00145 and OOCKOHEF_03593 and OOCKOHEF_03594)

238. Mannitol transport via PEP:Pyr PTS (periplasm) (MNLptspp)
   D-Mannitol [periplasm] + Phosphoenolpyruvate [cytosol] → D-Mannitol 1-phosphate [cytosol] + Pyruvate [cytosol]
   Genes: OOCKOHEF_03594 or (OOCKOHEF_00573 and OOCKOHEF_03593 and OOCKOHEF_03594) or (OOCKOHEF_03199 and OOCKOHEF_03593 and OOCKOHEF_03594) or (OOCKOHEF_01202 and OOCKOHEF_01203 and OOCKOHEF_01204 and OOCKOHEF_03593 and OOCKOHEF_03594)

239. D-sorbitol transport via PEP:Pyr PTS (periplasm) (SBTptspp)
   Phosphoenolpyruvate [cytosol] + D-Sorbitol [periplasm] → Pyruvate [cytosol] + D-Sorbitol 6-phosphate [cytosol]
   Genes: OOCKOHEF_01202 and OOCKOHEF_01203 and OOCKOHEF_01204 and OOCKOHEF_03593 and OOCKOHEF_03594

240. Sucrose transport via PEP:Pyr  (periplasm) (SUCptspp)
   Phosphoenolpyruvate [cytosol] + Sucrose [periplasm] → Pyruvate [cytosol] + Sucrose 6-phosphate [cytosol]
   Genes: OOCKOHEF_03592 and OOCKOHEF_03593 and OOCKOHEF_03594

241. D Tagatose transport via PEPPyr PTS periplasm (TAGptspp)
   Phosphoenolpyruvate [cytosol] + D-Tagatose [periplasm] → Pyruvate [cytosol] + D-Tagatose-1-phosphate [cytosol]
   Genes: OOCKOHEF_03593

242. Trehalose transport via PEP:Pyr PTS (periplasm) (TREptspp), EC 2.7.1.69
   Phosphoenolpyruvate [cytosol] + Trehalose [periplasm] → Pyruvate [cytosol] + Alpha,alpha'-Trehalose 6-phosphate [cytosol]
   Genes: OOCKOHEF_03092 or (OOCKOHEF_02310 and OOCKOHEF_03592 and OOCKOHEF_03594) or (OOCKOHEF_03592 and OOCKOHEF_03593 and OOCKOHEF_03594) or (OOCKOHEF_02310 and OOCKOHEF_03592 and OOCKOHEF_03593 and OOCKOHEF_03594)

243. Phosphatidylglycerol transport via ABC system (n-C12:0, periplasm) (PG120abcpp)
   ATP [cytosol] + H2O [cytosol] + Phosphatidylglycerol (didodecanoyl, n-C12:0) [cytosol] → ADP [cytosol] + H+ [cytosol] + Phosphatidylglycerol (didodecanoyl, n-C12:0) [periplasm] + Phosphate [cytosol]
   Genes: OOCKOHEF_01407 or OOCKOHEF_02801

244. Phosphatidylglycerol transport via ABC system (n-C14:0, periplasm) (PG140abcpp)
   ATP [cytosol] + H2O [cytosol] + Phosphatidylglycerol (ditetradecanoyl, n-C14:0) [cytosol] → ADP [cytosol] + H+ [cytosol] + Phosphatidylglycerol (ditetradecanoyl, n-C14:0) [periplasm] + Phosphate [cytosol]
   Genes: OOCKOHEF_01407 or OOCKOHEF_02801

245. Phosphatidylglycerol transport via ABC system (n-C14:1, periplasm) (PG141abcpp)
   ATP [cytosol] + H2O [cytosol] + Phosphatidylglycerol (ditetradec-7-enoyl, n-C14:1) [cytosol] → ADP [cytosol] + H+ [cytosol] + Phosphatidylglycerol (ditetradec-7-enoyl, n-C14:1) [periplasm] + Phosphate [cytosol]
   Genes: OOCKOHEF_01407 or OOCKOHEF_02801

246. Phosphatidylglycerol transport via ABC system (n-C16:0, periplasm) (PG160abcpp)
   ATP [cytosol] + H2O [cytosol] + Phosphatidylglycerol (dihexadecanoyl, n-C16:0) [cytosol] → ADP [cytosol] + H+ [cytosol] + Phosphatidylglycerol (dihexadecanoyl, n-C16:0) [periplasm] + Phosphate [cytosol]
   Genes: OOCKOHEF_01407 or OOCKOHEF_02801

247. Phosphatidylglycerol transport via ABC system (n-C16:1, periplasm) (PG161abcpp)
   ATP [cytosol] + H2O [cytosol] + Phosphatidylglycerol (dihexadec-9-enoyl, n-C16:1) [cytosol] → ADP [cytosol] + H+ [cytosol] + Phosphatidylglycerol (dihexadec-9-enoyl, n-C16:1) [periplasm] + Phosphate [cytosol]
   Genes: OOCKOHEF_01407 or OOCKOHEF_02801

248. Phosphatidylglycerol transport via ABC system (n-C18:0, periplasm) (PG180abcpp)
   ATP [cytosol] + H2O [cytosol] + Phosphatidylglycerol (dioctadecanoyl, n-C18:0) [cytosol] → ADP [cytosol] + H+ [cytosol] + Phosphatidylglycerol (dioctadecanoyl, n-C18:0) [periplasm] + Phosphate [cytosol]
   Genes: OOCKOHEF_01407 or OOCKOHEF_02801

249. Phosphatidylglycerol transport via ABC system (n-C18:1, periplasm) (PG181abcpp)
   ATP [cytosol] + H2O [cytosol] + Phosphatidylglycerol (dioctadec-11-enoyl, n-C18:1) [cytosol] → ADP [cytosol] + H+ [cytosol] + Phosphatidylglycerol (dioctadec-11-enoyl, n-C18:1) [periplasm] + Phosphate [cytosol]
   Genes: OOCKOHEF_01407 or OOCKOHEF_02801

250. Phosphatidylglycerophosphate transport via ABC system (n-C12:0, periplasm) (PGP120abcpp)
   ATP [cytosol] + H2O [cytosol] + Phosphatidylglycerophosphate (didodecanoyl, n-C12:0) [cytosol] → ADP [cytosol] + H+ [cytosol] + Phosphatidylglycerophosphate (didodecanoyl, n-C12:0) [periplasm] + Phosphate [cytosol]
   Genes: OOCKOHEF_01407 or OOCKOHEF_02801

251. Phosphatidylglycerophosphate transport via ABC system (n-C14:0, periplasm) (PGP140abcpp)
   ATP [cytosol] + H2O [cytosol] + Phosphatidylglycerophosphate (ditetradecanoyl, n-C14:0) [cytosol] → ADP [cytosol] + H+ [cytosol] + Phosphatidylglycerophosphate (ditetradecanoyl, n-C14:0) [periplasm] + Phosphate [cytosol]
   Genes: OOCKOHEF_01407 or OOCKOHEF_02801

252. Phosphatidylglycerophosphate transport via ABC system (n-C14:1, periplasm) (PGP141abcpp)
   ATP [cytosol] + H2O [cytosol] + Phosphatidylglycerophosphate (ditetradec-7-enoyl, n-C14:1) [cytosol] → ADP [cytosol] + H+ [cytosol] + Phosphatidylglycerophosphate (ditetradec-7-enoyl, n-C14:1) [periplasm] + Phosphate [cytosol]
   Genes: OOCKOHEF_01407 or OOCKOHEF_02801

253. Phosphatidylglycerophosphate transport via ABC system (n-C16:0, periplasm) (PGP160abcpp)
   ATP [cytosol] + H2O [cytosol] + Phosphatidylglycerophosphate (dihexadecanoyl, n-C16:0) [cytosol] → ADP [cytosol] + H+ [cytosol] + Phosphatidylglycerophosphate (dihexadecanoyl, n-C16:0) [periplasm] + Phosphate [cytosol]
   Genes: OOCKOHEF_01407 or OOCKOHEF_02801

254. Phosphatidylglycerophosphate transport via ABC system (n-C16:1, periplasm) (PGP161abcpp)
   ATP [cytosol] + H2O [cytosol] + Phosphatidylglycerophosphate (dihexadec-9-enoyl, n-C16:1) [cytosol] → ADP [cytosol] + H+ [cytosol] + Phosphatidylglycerophosphate (dihexadec-9-enoyl, n-C16:1) [periplasm] + Phosphate [cytosol]
   Genes: OOCKOHEF_01407 or OOCKOHEF_02801